Glutathione metabolism in Clostridiales bacterium 41 21 two genomes (metagenomic species pangenome msp_0835)
Subsystem of Gut microbiome atlas model msp_0835, a genome-scale metabolic model of Clostridiales bacterium 41 21 two genomes (metagenomic species pangenome msp_0835). It holds 4 reactions.
The model file names no subsystems; reactions are grouped by the subsystem or pathway that their identifiers have in BiGG, VMH, KEGG or MetaCyc, so a group may be only a fragment of its pathway.

- H2O + GSH <=> L-Glutamate + Cys-Gly in the cytosol. glutathione hydralase (periplasmic) (EC 2.3.2.2, 3.4.11.4), no gene assigned.
- H2O + Cys-Gly <=> Glycine + L-Cysteine in the cytosol. membrane alanyl aminopeptidase (EC 3.4.11.2, 3.4.11.1, 3.4.11.23, 3.4.13.3), no gene assigned.
- H2O + 2'-Deoxyribonucleoside diphosphate + Tryparedoxin disulfide => 2 H+ + Ribonucleoside diphosphate + Tryparedoxin in the cytosol. 2'-deoxyribonucleoside-diphosphate:tryparedoxin-disulfide (EC 1.17.4.1), no gene assigned.
- TSH + Ribonucleoside diphosphate => H2O + TSST + 2'-Deoxyribonucleoside diphosphate in the cytosol. 2'-deoxyribonucleoside-diphosphate:trypanothione-disulfide (EC 1.17.4.1), no gene assigned.